BC (cumbof/muODE): MUC-GLYCAN DEG
Organism: an organism or community that the file does not name
77 reactions and 53 genes.

1. chitobiose N-acetylglucosaminohydrolase (rxn00016_c0), EC 3.2.1.52
   H2O + Chitobiose → 2 N-Acetyl-D-glucosamine  (cytosol)
   Genes: CP022412_2_1181 or CP022412_2_145 or CP022412_2_1625 or CP022412_2_1674 or CP022412_2_215 or CP022412_2_2203 or CP022412_2_2204 or CP022412_2_3214 or CP022412_2_3238 or CP022412_2_3247 or CP022412_2_3416 or CP022412_2_3419 or CP022412_2_3491

2. Galactosylglycerol galactohydrolase (rxn00819_c0), EC 3.2.1.22
   H2O + Galactosylglycerol → Glycerol + Galactose  (cytosol)
   Genes: CP022412_2_1033 or CP022412_2_1481 or CP022412_2_2457 or CP022412_2_279 or CP022412_2_3393 or CP022412_2_429 or CP022412_2_465 or CP022412_2_683 or CP022412_2_920

3. 3-O-alpha-D-Galactosyl-1D-myo-inositol galactohydrolase (rxn00890_c0), EC 3.2.1.22
   H2O + Galactinol → Galactose + L-Inositol  (cytosol)
   Genes: CP022412_2_1033 or CP022412_2_1481 or CP022412_2_2457 or CP022412_2_279 or CP022412_2_3393 or CP022412_2_429 or CP022412_2_465 or CP022412_2_683 or CP022412_2_920

4. Epimelibiose galactohydrolase (rxn00977_c0), EC 3.2.1.22
   H2O + Epimelibiose → Galactose + D-Mannose  (cytosol)
   Genes: CP022412_2_1033 or CP022412_2_1481 or CP022412_2_2457 or CP022412_2_279 or CP022412_2_3393 or CP022412_2_429 or CP022412_2_465 or CP022412_2_683 or CP022412_2_920

5. glycosyl hydrolase family 35 protein (rxn01228_c0), EC 3.2.1.23
   H2O + Lactose-6-phosphate → Phosphate + LACT  (cytosol)
   Genes: CP022412_2_1030 or CP022412_2_1349 or CP022412_2_1414 or CP022412_2_1466 or CP022412_2_1587 or CP022412_2_1697 or CP022412_2_1818 or CP022412_2_197 or CP022412_2_293 or CP022412_2_3166 or CP022412_2_3213 or CP022412_2_828

6. Lactose galactohydrolase (rxn00816_c0), EC 3.2.1.108
   H2O + LACT → D-Glucose + Galactose  (cytosol)
   Genes: CP022412_2_1030 or CP022412_2_1349 or CP022412_2_1466 or CP022412_2_1587 or CP022412_2_1697 or CP022412_2_1818 or CP022412_2_197 or CP022412_2_293 or CP022412_2_3166 or CP022412_2_3213 or CP022412_2_828

7. Lactose galactohydrolase (rxn15230_c0), EC 3.2.1.108
   H2O + LACT → Galactose + ALPHA-D-GLUCOSE  (cytosol)
   Genes: CP022412_2_1030 or CP022412_2_1349 or CP022412_2_1466 or CP022412_2_1587 or CP022412_2_1697 or CP022412_2_1818 or CP022412_2_197 or CP022412_2_293 or CP022412_2_3166 or CP022412_2_3213 or CP022412_2_828

8. Melibiitol galactohydrolase (rxn02093_c0), EC 3.2.1.22
   H2O + Melibiitol → Galactose + Sorbitol  (cytosol)
   Genes: CP022412_2_1033 or CP022412_2_1481 or CP022412_2_2457 or CP022412_2_279 or CP022412_2_3393 or CP022412_2_429 or CP022412_2_465 or CP022412_2_683 or CP022412_2_920

9. D-Galactosyl-D-galactosyl-D-glucosyl-N-acylsphingosine (rxn02492_c0), EC 3.2.1.22
   H2O + D-Galactosyl-D-galactosyl-D-glucosyl-N-acylsphingosine → Galactose + LacCer  (cytosol)
   Genes: CP022412_2_1033 or CP022412_2_1481 or CP022412_2_2457 or CP022412_2_279 or CP022412_2_3393 or CP022412_2_429 or CP022412_2_465 or CP022412_2_683 or CP022412_2_920

10. beta-D-Galactosyl-1,4-beta-D-glucosylceramide galactohydrolase (rxn02409_c0), EC 3.2.1.23
   H2O + LacCer → beta D-Galactose + Glucocerebroside  (cytosol)
   Genes: CP022412_2_1030 or CP022412_2_1349 or CP022412_2_1414 or CP022412_2_1466 or CP022412_2_1587 or CP022412_2_1697 or CP022412_2_1818 or CP022412_2_197 or CP022412_2_293 or CP022412_2_3166 or CP022412_2_3213 or CP022412_2_828

11. beta-D-Galactosyl-1,4-beta-D-glucosylceramide galactohydrolase (rxn11567_c0), EC 3.2.1.23
   H2O + LacCer → Galactose + Glucocerebroside  (cytosol)
   Genes: CP022412_2_1030 or CP022412_2_1349 or CP022412_2_1414 or CP022412_2_1466 or CP022412_2_1587 or CP022412_2_1697 or CP022412_2_1818 or CP022412_2_197 or CP022412_2_293 or CP022412_2_3166 or CP022412_2_3213 or CP022412_2_828

12. R06099 (rxn15402_c0), EC 3.2.1.23
   H2O + LacCer → Glucocerebroside + alpha-D-Galactose  (cytosol)
   Genes: CP022412_2_1030 or CP022412_2_1349 or CP022412_2_1414 or CP022412_2_1466 or CP022412_2_1587 or CP022412_2_1697 or CP022412_2_1818 or CP022412_2_197 or CP022412_2_293 or CP022412_2_3166 or CP022412_2_3213 or CP022412_2_828

13. a-galactosidase (stachyose) (rxn02596_c0), EC 3.2.1.22
   H2O + Stachyose → Galactose + Melitose  (cytosol)
   Genes: CP022412_2_1033 or CP022412_2_1481 or CP022412_2_2457 or CP022412_2_279 or CP022412_2_3393 or CP022412_2_429 or CP022412_2_465 or CP022412_2_683 or CP022412_2_920

14. Raffinose galactohydrolase (rxn00818_c0), EC 3.2.1.22
   H2O + Melitose → Sucrose + Galactose  (cytosol)
   Genes: CP022412_2_1033 or CP022412_2_1481 or CP022412_2_2457 or CP022412_2_279 or CP022412_2_3393 or CP022412_2_429 or CP022412_2_465 or CP022412_2_683 or CP022412_2_920

15. Raffinose galactohydrolase (rxn15140_c0), EC 3.2.1.22
   H2O + Melitose → Sucrose + beta D-Galactose  (cytosol)
   Genes: CP022412_2_1033 or CP022412_2_1481 or CP022412_2_2457 or CP022412_2_279 or CP022412_2_3393 or CP022412_2_429 or CP022412_2_465 or CP022412_2_683 or CP022412_2_920

16. Raffinose galactohydrolase (rxn15141_c0), EC 3.2.1.22
   H2O + Melitose → Sucrose + alpha-D-Galactose  (cytosol)
   Genes: CP022412_2_1033 or CP022412_2_1481 or CP022412_2_2457 or CP022412_2_279 or CP022412_2_3393 or CP022412_2_429 or CP022412_2_465 or CP022412_2_683 or CP022412_2_920

17. Acylneuraminyl hydrolase (rxn02821_c0), EC 3.2.1.18
   H2O + GM4 → Neu5Ac + Cerebroside  (cytosol)
   Genes: CP022412_2_2198 or CP022412_2_3074

18. alpha-galactosidase, putative / melibiase, putative / alpha-D-galactoside galactohydrolase, putative (rxn02822_c0), EC 3.2.1.22
   H2O + Digalactosylceramide ⇌ Cerebroside + Galactose  (cytosol)
   Genes: CP022412_2_1033 or CP022412_2_1481 or CP022412_2_2457 or CP022412_2_279 or CP022412_2_3393 or CP022412_2_429 or CP022412_2_465 or CP022412_2_683 or CP022412_2_920

19. alpha-galactosidase, putative / melibiase, putative / alpha-D-galactoside galactohydrolase, putative (rxn06701_c0), EC 3.2.1.22
   H2O + DGDG ⇌ Galactose + MGDG  (cytosol)
   Genes: CP022412_2_1033 or CP022412_2_1481 or CP022412_2_2457 or CP022412_2_279 or CP022412_2_3393 or CP022412_2_429 or CP022412_2_465 or CP022412_2_683 or CP022412_2_920

20. glycosyl hydrolase family 35 protein (rxn06751_c0), EC 3.2.1.23
   H2O + GM1 ⇌ Galactose + GM2  (cytosol)
   Genes: CP022412_2_1030 or CP022412_2_1349 or CP022412_2_1414 or CP022412_2_1466 or CP022412_2_1587 or CP022412_2_1697 or CP022412_2_1818 or CP022412_2_197 or CP022412_2_293 or CP022412_2_3166 or CP022412_2_3213 or CP022412_2_828

21. N-Acetyl-D-galactosaminyl-(N-acetylneuraminyl)-D-galactosyl-D- glucosylceramide N-acetylhexosaminohydrolase (rxn06737_c0), EC 3.2.1.52
   H2O + GM2 → N-Acetyl-D-chondrosamine + GM3  (cytosol)
   Genes: CP022412_2_1181 or CP022412_2_145 or CP022412_2_1625 or CP022412_2_1674 or CP022412_2_215 or CP022412_2_2203 or CP022412_2_2204 or CP022412_2_3214 or CP022412_2_3238 or CP022412_2_3247 or CP022412_2_3416 or CP022412_2_3419 or CP022412_2_3491

22. rxn06394 (rxn06394_c0), EC 3.2.1.18
   H2O + GM3 → Neu5Ac + LacCer  (cytosol)
   Genes: CP022412_2_2198 or CP022412_2_3074

23. R03491 (rxn15404_c0), EC 3.2.1.18
   H2O + GM3 → LacCer + 5-acetamido-3,5-dideoxy-D-glycero-alpha-D-galacto-non-2-ulopyranosonate  (cytosol)
   Genes: CP022412_2_2198 or CP022412_2_3074

24. R03491 (rxn15405_c0), EC 3.2.1.18
   H2O + GM3 → LacCer + 5-acetamido-3,5-dideoxy-D-glycero-beta-D-galacto-non-2-ulopyranosonate  (cytosol)
   Genes: CP022412_2_2198 or CP022412_2_3074

25. rxn06752 (rxn06752_c0), EC 3.2.1.18
   H2O + GM2 → Neu5Ac + GA2  (cytosol)
   Genes: CP022412_2_2198 or CP022412_2_3074

26. beta-D-Galactosyl-1,4-beta-D-glucosylceramide N-acetylhexosaminohydrolase (rxn02495_c0), EC 3.2.1.52
   H2O + GA2 → LacCer + N-Acetyl-D-chondrosamine  (cytosol)
   Genes: CP022412_2_1181 or CP022412_2_145 or CP022412_2_1625 or CP022412_2_1674 or CP022412_2_215 or CP022412_2_2203 or CP022412_2_2204 or CP022412_2_3214 or CP022412_2_3238 or CP022412_2_3247 or CP022412_2_3416 or CP022412_2_3419 or CP022412_2_3491

27. beta-D-Galactosyl-1,4-beta-D-glucosylceramide N-acetylhexosaminohydrolase (rxn15406_c0), EC 3.2.1.52
   H2O + GA2 → LacCer + N-Acetyl-beta-D-galactosamine  (cytosol)
   Genes: CP022412_2_1181 or CP022412_2_145 or CP022412_2_1625 or CP022412_2_1674 or CP022412_2_215 or CP022412_2_2203 or CP022412_2_2204 or CP022412_2_3214 or CP022412_2_3238 or CP022412_2_3247 or CP022412_2_3416 or CP022412_2_3419 or CP022412_2_3491

28. N-Acetyl-D-galactosaminyl-(N-acetylneuraminyl)-D-galactosyl-D- glucosylceramide N-acetylhexosaminohydrolase (rxn15478_c0), EC 3.2.1.52
   H2O + GM2 → GM3 + N-Acetyl-beta-D-galactosamine  (cytosol)
   Genes: CP022412_2_1181 or CP022412_2_145 or CP022412_2_1625 or CP022412_2_1674 or CP022412_2_215 or CP022412_2_2203 or CP022412_2_2204 or CP022412_2_3214 or CP022412_2_3238 or CP022412_2_3247 or CP022412_2_3416 or CP022412_2_3419 or CP022412_2_3491

29. R04634 (rxn15485_c0), EC 3.2.1.18
   H2O + GM2 → GA2 + 5-acetamido-3,5-dideoxy-D-glycero-alpha-D-galacto-non-2-ulopyranosonate  (cytosol)
   Genes: CP022412_2_2198 or CP022412_2_3074

30. R04634 (rxn15486_c0), EC 3.2.1.18
   H2O + GM2 → GA2 + 5-acetamido-3,5-dideoxy-D-glycero-beta-D-galacto-non-2-ulopyranosonate  (cytosol)
   Genes: CP022412_2_2198 or CP022412_2_3074

31. Trihexosylceramide N-acetylhexosaminohydrolase (rxn02922_c0), EC 3.2.1.52
   H2O + Globoside → N-Acetyl-D-chondrosamine + Trihexosylceramide  (cytosol)
   Genes: CP022412_2_1181 or CP022412_2_145 or CP022412_2_1625 or CP022412_2_1674 or CP022412_2_215 or CP022412_2_2203 or CP022412_2_2204 or CP022412_2_3214 or CP022412_2_3238 or CP022412_2_3247 or CP022412_2_3416 or CP022412_2_3419 or CP022412_2_3491

32. peptide-D-galactosyl-N-acetyl-alpha-D-galactosaminyl-L-serine D-galactosyl-N-acetyl-galactosaminohydrolase (rxn03121_c0), EC 3.2.1.97
   H2O + D-Galactosyl-3-(N-acetyl-beta-D-galactosaminyl)-L-serine → L-Serine + D-Galactosyl-3-N-acetyl-beta-D-galactosamine  (cytosol)
   Genes: CP022412_2_1413 or CP022412_2_1469 or CP022412_2_1470 or CP022412_2_1479 or CP022412_2_1486 or CP022412_2_1640 or CP022412_2_2912 or CP022412_2_3165 or CP022412_2_381 or CP022412_2_682 or CP022412_2_692 or CP022412_2_798 or CP022412_2_919

33. 3-Ketolactose galactohydrolase (rxn03273_c0), EC 3.2.1.23
   H2O + 3-Ketolactose → beta-D-Glucose + 3-Keto-beta-D-galactose  (cytosol)
   Genes: CP022412_2_1030 or CP022412_2_1349 or CP022412_2_1414 or CP022412_2_1466 or CP022412_2_1587 or CP022412_2_1697 or CP022412_2_1818 or CP022412_2_197 or CP022412_2_293 or CP022412_2_3166 or CP022412_2_3213 or CP022412_2_828

34. Gal-beta1->3GalNAc-beta1->4Gal-beta1->4Glc-beta1->1'Cer galactohydrolase (rxn03462_c0), EC 3.2.1.23
   H2O + GA1 → Galactose + GA2  (cytosol)
   Genes: CP022412_2_1030 or CP022412_2_1349 or CP022412_2_1414 or CP022412_2_1466 or CP022412_2_1587 or CP022412_2_1697 or CP022412_2_1818 or CP022412_2_197 or CP022412_2_293 or CP022412_2_3166 or CP022412_2_3213 or CP022412_2_828

35. Acylneuraminyl hydrolase (rxn03465_c0), EC 3.2.1.18
   H2O + GQ1 → Neu5Ac + GT1b  (cytosol)
   Genes: CP022412_2_2198 or CP022412_2_3074

36. rxn03467 (rxn03467_c0), EC 3.2.1.18
   H2O + GT1b → Neu5Ac + GD1b  (cytosol)
   Genes: CP022412_2_2198 or CP022412_2_3074

37. R05117 (rxn15517_c0), EC 3.2.1.18
   H2O + GT1b → GD1b + 5-acetamido-3,5-dideoxy-D-glycero-alpha-D-galacto-non-2-ulopyranosonate  (cytosol)
   Genes: CP022412_2_2198 or CP022412_2_3074

38. R05117 (rxn15518_c0), EC 3.2.1.18
   H2O + GT1b → GD1b + 5-acetamido-3,5-dideoxy-D-glycero-beta-D-galacto-non-2-ulopyranosonate  (cytosol)
   Genes: CP022412_2_2198 or CP022412_2_3074

39. rxn03838 (rxn03838_c0), EC 3.2.1.22
   H2O + Manninotriose → Galactose + Melibiose  (cytosol)
   Genes: CP022412_2_1033 or CP022412_2_1481 or CP022412_2_2457 or CP022412_2_279 or CP022412_2_3393 or CP022412_2_429 or CP022412_2_465 or CP022412_2_683 or CP022412_2_920

40. melibiose galactohydrolase (rxn00817_c0), EC 3.2.1.22
   H2O + Melibiose → D-Glucose + Galactose  (cytosol)
   Genes: CP022412_2_1033 or CP022412_2_1481 or CP022412_2_2457 or CP022412_2_279 or CP022412_2_3393 or CP022412_2_429 or CP022412_2_465 or CP022412_2_683 or CP022412_2_920

41. alpha-D-galactosidase (rxn15138_c0), EC 3.2.1.22
   H2O + Melibiose → beta-D-Glucose + alpha-D-Galactose  (cytosol)
   Genes: CP022412_2_1033 or CP022412_2_1481 or CP022412_2_2457 or CP022412_2_279 or CP022412_2_3393 or CP022412_2_429 or CP022412_2_465 or CP022412_2_683 or CP022412_2_920

42. melibiose galactohydrolase (rxn15139_c0), EC 3.2.1.22
   H2O + Melibiose → ALPHA-D-GLUCOSE + alpha-D-Galactose  (cytosol)
   Genes: CP022412_2_1033 or CP022412_2_1481 or CP022412_2_2457 or CP022412_2_279 or CP022412_2_3393 or CP022412_2_429 or CP022412_2_465 or CP022412_2_683 or CP022412_2_920

43. rxn06760 (rxn06760_c0), EC 3.2.1.18
   H2O + GD1a → Neu5Ac + GM1  (cytosol)
   Genes: CP022412_2_2198 or CP022412_2_3074

44. D-Galactosyl-N-acetyl-D-galactosaminyl-(N-acetylneuraminyl)-D- galactosyl-D-glucosylceramide galactohydrolase (rxn11612_c0), EC 3.2.1.23
   H2O + GM1 → Galactose + GM2  (cytosol)
   Genes: CP022412_2_1030 or CP022412_2_1349 or CP022412_2_1414 or CP022412_2_1466 or CP022412_2_1587 or CP022412_2_1697 or CP022412_2_1818 or CP022412_2_197 or CP022412_2_293 or CP022412_2_3166 or CP022412_2_3213 or CP022412_2_828

45. D-Galactosyl-N-acetyl-D-galactosaminyl-(N-acetylneuraminyl)-D- galactosyl-D-glucosylceramide galactohydrolase (rxn15483_c0), EC 3.2.1.23
   H2O + GM1 → beta D-Galactose + GM2  (cytosol)
   Genes: CP022412_2_1030 or CP022412_2_1349 or CP022412_2_1414 or CP022412_2_1466 or CP022412_2_1587 or CP022412_2_1697 or CP022412_2_1818 or CP022412_2_197 or CP022412_2_293 or CP022412_2_3166 or CP022412_2_3213 or CP022412_2_828

46. D-Galactosyl-N-acetyl-D-galactosaminyl-(N-acetylneuraminyl)-D- galactosyl-D-glucosylceramide galactohydrolase (rxn15484_c0), EC 3.2.1.23
   H2O + GM1 → GM2 + alpha-D-Galactose  (cytosol)
   Genes: CP022412_2_1030 or CP022412_2_1349 or CP022412_2_1414 or CP022412_2_1466 or CP022412_2_1587 or CP022412_2_1697 or CP022412_2_1818 or CP022412_2_197 or CP022412_2_293 or CP022412_2_3166 or CP022412_2_3213 or CP022412_2_828

47. Digalactosylceramide galactohydrolase (rxn11587_c0), EC 3.2.1.22
   H2O + Digalactosylceramide → Galactose + Cerebroside  (cytosol)
   Genes: CP022412_2_1033 or CP022412_2_1481 or CP022412_2_2457 or CP022412_2_279 or CP022412_2_3393 or CP022412_2_429 or CP022412_2_465 or CP022412_2_683 or CP022412_2_920

48. Digalactosyl-diacylglycerol galactohydrolase (rxn11609_c0), EC 3.2.1.22
   H2O + DGDG → Galactose + MGDG  (cytosol)
   Genes: CP022412_2_1033 or CP022412_2_1481 or CP022412_2_2457 or CP022412_2_279 or CP022412_2_3393 or CP022412_2_429 or CP022412_2_465 or CP022412_2_683 or CP022412_2_920

49. chitobiose N-acetylglucosaminohydrolase (rxn15005_c0), EC 3.2.1.52
   H2O + Chitobiose → 2 N-Acetyl-beta-D-glucosamine  (cytosol)
   Genes: CP022412_2_1181 or CP022412_2_145 or CP022412_2_1625 or CP022412_2_1674 or CP022412_2_215 or CP022412_2_2203 or CP022412_2_2204 or CP022412_2_3214 or CP022412_2_3238 or CP022412_2_3247 or CP022412_2_3416 or CP022412_2_3419 or CP022412_2_3491

50. Galactosylglycerol galactohydrolase (rxn15142_c0), EC 3.2.1.22
   H2O + Galactosylglycerol → Glycerol + beta D-Galactose  (cytosol)
   Genes: CP022412_2_1033 or CP022412_2_1481 or CP022412_2_2457 or CP022412_2_279 or CP022412_2_3393 or CP022412_2_429 or CP022412_2_465 or CP022412_2_683 or CP022412_2_920

51. Galactosylglycerol galactohydrolase (rxn15143_c0), EC 3.2.1.22
   H2O + Galactosylglycerol → Glycerol + alpha-D-Galactose  (cytosol)
   Genes: CP022412_2_1033 or CP022412_2_1481 or CP022412_2_2457 or CP022412_2_279 or CP022412_2_3393 or CP022412_2_429 or CP022412_2_465 or CP022412_2_683 or CP022412_2_920

52. 1-alpha-D-Galactosyl-myo-inositol galactohydrolase (rxn15152_c0), EC 3.2.1.22
   H2O + Galactinol → L-Inositol + beta D-Galactose  (cytosol)
   Genes: CP022412_2_1033 or CP022412_2_1481 or CP022412_2_2457 or CP022412_2_279 or CP022412_2_3393 or CP022412_2_429 or CP022412_2_465 or CP022412_2_683 or CP022412_2_920

53. 1-alpha-D-Galactosyl-myo-inositol galactohydrolase (rxn15153_c0), EC 3.2.1.22
   H2O + Galactinol → L-Inositol + alpha-D-Galactose  (cytosol)
   Genes: CP022412_2_1033 or CP022412_2_1481 or CP022412_2_2457 or CP022412_2_279 or CP022412_2_3393 or CP022412_2_429 or CP022412_2_465 or CP022412_2_683 or CP022412_2_920

54. Epimelibiose galactohydrolase (rxn15179_c0), EC 3.2.1.22
   H2O + Epimelibiose → alpha-D-Galactose + ALPHA-D-MANNOSE  (cytosol)
   Genes: CP022412_2_1033 or CP022412_2_1481 or CP022412_2_2457 or CP022412_2_279 or CP022412_2_3393 or CP022412_2_429 or CP022412_2_465 or CP022412_2_683 or CP022412_2_920

55. Melibiitol galactohydrolase (rxn15379_c0), EC 3.2.1.22
   H2O + Melibiitol → Sorbitol + beta D-Galactose  (cytosol)
   Genes: CP022412_2_1033 or CP022412_2_1481 or CP022412_2_2457 or CP022412_2_279 or CP022412_2_3393 or CP022412_2_429 or CP022412_2_465 or CP022412_2_683 or CP022412_2_920

56. Melibiitol galactohydrolase (rxn15380_c0), EC 3.2.1.22
   H2O + Melibiitol → Sorbitol + alpha-D-Galactose  (cytosol)
   Genes: CP022412_2_1033 or CP022412_2_1481 or CP022412_2_2457 or CP022412_2_279 or CP022412_2_3393 or CP022412_2_429 or CP022412_2_465 or CP022412_2_683 or CP022412_2_920

57. R03634 (rxn15417_c0), EC 3.2.1.22
   H2O + Stachyose → Melitose + beta D-Galactose  (cytosol)
   Genes: CP022412_2_1033 or CP022412_2_1481 or CP022412_2_2457 or CP022412_2_279 or CP022412_2_3393 or CP022412_2_429 or CP022412_2_465 or CP022412_2_683 or CP022412_2_920

58. R03634 (rxn15418_c0), EC 3.2.1.22
   H2O + Stachyose → Melitose + alpha-D-Galactose  (cytosol)
   Genes: CP022412_2_1033 or CP022412_2_1481 or CP022412_2_2457 or CP022412_2_279 or CP022412_2_3393 or CP022412_2_429 or CP022412_2_465 or CP022412_2_683 or CP022412_2_920

59. Acylneuraminyl hydrolase (rxn15442_c0), EC 3.2.1.18
   H2O + GM4 → Cerebroside + 5-acetamido-3,5-dideoxy-D-glycero-alpha-D-galacto-non-2-ulopyranosonate  (cytosol)
   Genes: CP022412_2_2198 or CP022412_2_3074

60. Acylneuraminyl hydrolase (rxn15443_c0), EC 3.2.1.18
   H2O + GM4 → Cerebroside + 5-acetamido-3,5-dideoxy-D-glycero-beta-D-galacto-non-2-ulopyranosonate  (cytosol)
   Genes: CP022412_2_2198 or CP022412_2_3074

61. Digalactosylceramide galactohydrolase (rxn15444_c0), EC 3.2.1.22
   H2O + Digalactosylceramide → beta D-Galactose + Cerebroside  (cytosol)
   Genes: CP022412_2_1033 or CP022412_2_1481 or CP022412_2_2457 or CP022412_2_279 or CP022412_2_3393 or CP022412_2_429 or CP022412_2_465 or CP022412_2_683 or CP022412_2_920

62. Digalactosylceramide galactohydrolase (rxn15445_c0), EC 3.2.1.22
   H2O + Digalactosylceramide → Cerebroside + alpha-D-Galactose  (cytosol)
   Genes: CP022412_2_1033 or CP022412_2_1481 or CP022412_2_2457 or CP022412_2_279 or CP022412_2_3393 or CP022412_2_429 or CP022412_2_465 or CP022412_2_683 or CP022412_2_920

63. Trihexosylceramide N-acetylhexosaminohydrolase (rxn15451_c0), EC 3.2.1.52
   H2O + Globoside → Trihexosylceramide + N-Acetyl-beta-D-galactosamine  (cytosol)
   Genes: CP022412_2_1181 or CP022412_2_145 or CP022412_2_1625 or CP022412_2_1674 or CP022412_2_215 or CP022412_2_2203 or CP022412_2_2204 or CP022412_2_3214 or CP022412_2_3238 or CP022412_2_3247 or CP022412_2_3416 or CP022412_2_3419 or CP022412_2_3491

64. Digalactosyl-diacylglycerol galactohydrolase (rxn15468_c0), EC 3.2.1.22
   H2O + 2,3-Di-O-acyl-1-O-(6-O-alpha-D-galactosyl-beta-D-galactosyl)-D- glycerol → beta D-Galactose + MGDG  (cytosol)
   Genes: CP022412_2_1033 or CP022412_2_1481 or CP022412_2_2457 or CP022412_2_279 or CP022412_2_3393 or CP022412_2_429 or CP022412_2_465 or CP022412_2_683 or CP022412_2_920

65. Digalactosyl-diacylglycerol galactohydrolase (rxn15469_c0), EC 3.2.1.22
   H2O + 2,3-Di-O-acyl-1-O-(6-O-alpha-D-galactosyl-beta-D-galactosyl)-D- glycerol → MGDG + alpha-D-Galactose  (cytosol)
   Genes: CP022412_2_1033 or CP022412_2_1481 or CP022412_2_2457 or CP022412_2_279 or CP022412_2_3393 or CP022412_2_429 or CP022412_2_465 or CP022412_2_683 or CP022412_2_920

66. R04650 (rxn15487_c0), EC 3.2.1.18
   H2O + GD1a → GM1 + 5-acetamido-3,5-dideoxy-D-glycero-alpha-D-galacto-non-2-ulopyranosonate  (cytosol)
   Genes: CP022412_2_2198 or CP022412_2_3074

67. R04650 (rxn15488_c0), EC 3.2.1.18
   H2O + GD1a → GM1 + 5-acetamido-3,5-dideoxy-D-glycero-beta-D-galacto-non-2-ulopyranosonate  (cytosol)
   Genes: CP022412_2_2198 or CP022412_2_3074

68. Gal-beta1->3GalNAc-beta1->4Gal-beta1->4Glc-beta1->1'Cer galactohydrolase (rxn15513_c0), EC 3.2.1.23
   H2O + GA1 → beta D-Galactose + GA2  (cytosol)
   Genes: CP022412_2_1030 or CP022412_2_1349 or CP022412_2_1414 or CP022412_2_1466 or CP022412_2_1587 or CP022412_2_1697 or CP022412_2_1818 or CP022412_2_197 or CP022412_2_293 or CP022412_2_3166 or CP022412_2_3213 or CP022412_2_828

69. Gal-beta1->3GalNAc-beta1->4Gal-beta1->4Glc-beta1->1'Cer galactohydrolase (rxn15514_c0), EC 3.2.1.23
   H2O + GA1 → GA2 + alpha-D-Galactose  (cytosol)
   Genes: CP022412_2_1030 or CP022412_2_1349 or CP022412_2_1414 or CP022412_2_1466 or CP022412_2_1587 or CP022412_2_1697 or CP022412_2_1818 or CP022412_2_197 or CP022412_2_293 or CP022412_2_3166 or CP022412_2_3213 or CP022412_2_828

70. Acylneuraminyl hydrolase (rxn15515_c0), EC 3.2.1.18
   H2O + GQ1 → GT1b + 5-acetamido-3,5-dideoxy-D-glycero-alpha-D-galacto-non-2-ulopyranosonate  (cytosol)
   Genes: CP022412_2_2198 or CP022412_2_3074

71. Acylneuraminyl hydrolase (rxn15516_c0), EC 3.2.1.18
   H2O + GQ1 → GT1b + 5-acetamido-3,5-dideoxy-D-glycero-beta-D-galacto-non-2-ulopyranosonate  (cytosol)
   Genes: CP022412_2_2198 or CP022412_2_3074

72. R05549 (rxn15541_c0), EC 3.2.1.22
   H2O + Manninotriose → Melibiose + alpha-D-Galactose  (cytosol)
   Genes: CP022412_2_1033 or CP022412_2_1481 or CP022412_2_2457 or CP022412_2_279 or CP022412_2_3393 or CP022412_2_429 or CP022412_2_465 or CP022412_2_683 or CP022412_2_920

73. N-acetylglucosaminidase, extracellular (rxn90027_c0), EC 3.2.1.49
   H2O + N-Acetyl-beta-D-glucosaminyl-1,6-(N-acetyl-beta-D-glucosaminyl-1,3)- N-acetyl-D-galactosaminyl-R → N-Acetyl-D-glucosamine + N-Acetyl-beta-D-glucosaminyl-1,3-N-acetyl-D-galactosaminyl-R  (extracellular space)
   Genes: CP022412_2_1468 or CP022412_2_1488 or CP022412_2_294 or CP022412_2_801

74. N-acetylglucosaminidase, extracellular (rxn90026_c0), EC 3.2.1.49
   H2O + N-Acetyl-beta-D-glucosaminyl-1,3-N-acetyl-D-galactosaminyl-R → N-Acetyl-D-glucosamine + -[GalNAc(alpha1->O)]Ser-  (extracellular space)
   Genes: CP022412_2_1468 or CP022412_2_1488 or CP022412_2_294 or CP022412_2_801

75. N-acetylglucosaminidase, extracellular (rxn90028_c0), EC 3.2.1.49
   H2O + -[GalNAc(alpha1->O)]Ser- → N-Acetyl-D-chondrosamine + Protein-Linked Serine Or Threonine Residue (O-Glycosylation Site)-e0  (extracellular space)
   Genes: CP022412_2_1468 or CP022412_2_1488 or CP022412_2_294 or CP022412_2_801

76. 3’-Sialyllactose hydrolase (rxn90134_c0), EC 3.2.1.18
   H2O + 3'-sialyllactose-c0 → LACT + Neu5Ac  (cytosol)
   Genes: CP022412_2_2198 or CP022412_2_3074

77. 6’-Sialyllactose hydrolase (rxn90135_c0), EC 3.2.1.18
   H2O + 6'-sialyllactose-c0 → LACT + Neu5Ac  (cytosol)
   Genes: CP022412_2_2198 or CP022412_2_3074

Genes: CP022412_2_1181, CP022412_2_145, CP022412_2_1625, CP022412_2_1674, CP022412_2_215, CP022412_2_2203, CP022412_2_2204, CP022412_2_3214, CP022412_2_3238, CP022412_2_3247, CP022412_2_3416, CP022412_2_3419, CP022412_2_3491, CP022412_2_1030, CP022412_2_1349, CP022412_2_1466, CP022412_2_1587, CP022412_2_1697, CP022412_2_1818, CP022412_2_197, CP022412_2_293, CP022412_2_3166, CP022412_2_3213, CP022412_2_828, CP022412_2_1033, CP022412_2_1481, CP022412_2_2457, CP022412_2_279, CP022412_2_3393, CP022412_2_429, CP022412_2_465, CP022412_2_683, CP022412_2_920, CP022412_2_1414, CP022412_2_2198, CP022412_2_3074, CP022412_2_1413, CP022412_2_1469, CP022412_2_1470, CP022412_2_1479, CP022412_2_1486, CP022412_2_1640, CP022412_2_2912, CP022412_2_3165, CP022412_2_381, CP022412_2_682, CP022412_2_692, CP022412_2_798, CP022412_2_919, CP022412_2_1468, CP022412_2_1488, CP022412_2_294, CP022412_2_801